One subsystem of AGORA2 Escherichia coli KTE50, a genome-scale metabolic model of Escherichia coli KTE50, version 2.01: 4 reactions and 6 genes.

1. Diphosphomevalonate Decarboxylase, Cytosol
   (R)-5-Diphosphomevalonate + ATP => ADP + CO2 + Isopentenyl diphosphate + phosphate  (cytosol)
   Genes: WP_000137657.1

2. Isopentenyl-Diphosphate D-Isomerase, EC 5.3.3.2
   Isopentenyl diphosphate <=> Dimethylallyl diphosphate  (cytosol)
   Genes: A1S9_RS00505 or WP_001587397.1

3. (2E,6E)-farnesyl-diphosphate diphosphate-lyase(alpha-farnesene-forming)
   Farnesyl diphosphate <=> alpha-Farnesene + Diphosphate  (cytosol)
   Genes: A1S9_RS03070 or WP_001297933.1

4. Mevalonate Kinase (ATP) Cytosol
   ATP + (R)-mevalonate => (R)-5-phosphonatomevalonate(3-) + ADP + H+  (cytosol)
   Genes: WP_001219310.1

Subsystem: Squalene and cholesterol synthesis